Lreu_LR19 (Lactobacillus_reuteri_MM41A_GEM): Pyrimidine metabolism
Organism: Limosilactobacillus reuteri
3 reactions and 2 genes.
The model file names no subsystems; reactions are grouped by the subsystem or pathway that their identifiers have in BiGG, VMH, KEGG or MetaCyc, so a group may be only a fragment of its pathway.

reaction | equation | compartment | EC | gene rule | PMID
Pyrimidine-nucleoside phosphorylase (cytosine) | Cytosine + Alpha-D-Ribose 1-phosphate <-> Cytidine + Phosphate | cytosol | 2.4.2.2 | DKZ27_05105 | -
ITP:cytidine 5'-phosphotransferase | Cytidine + ITP -> CMP + H+ + IDP | cytosol | 2.7.1.48 | DKZ27_03625 | -
Uridine kinase (ITP:Uridine) | ITP + Uridine -> H+ + IDP + UMP | cytosol | 2.7.1.48 | DKZ27_03625 | -

Genes: DKZ27_03625, DKZ27_05105